MetaCyc:ammonia assimilation cycle II in an organism or community that the file does not name
Subsystem of Model Exported from COBRA Toolbox (emilpaulitz/PCM), a genome-scale metabolic model of an organism or community that the file does not name. It holds 4 reactions and 4 genes.

reaction | equation | compartment | EC | gene rule | PMID
GlnS_h: Gln synthetase | Adenosine 5-triphosphate + Glutamate + Ammonia → Adenosine 5-diphosphate + Orthophosphate + Glutamine + H+, proton | chloroplast | 6.3.1.2 | ATAre_6_5G35690 | -
R00021_EXP_1: L-glutamate:ferredoxin oxidoreductase (transaminating) | alpha-Ketoglutarate, 2-Oxoglutarate + Glutamine + 2 H+, proton + 2 Reduced ferredoxin → 2 Glutamate + 2 Oxidized ferredoxin | chloroplast | 1.4.7.1 | ATAre_6_2G39970 | -
R00021_EXP_2: L-glutamate:ferredoxin oxidoreductase (transaminating) | alpha-Ketoglutarate, 2-Oxoglutarate + Glutamine + 2 H+, proton + 2 Reduced ferredoxin → 2 Glutamate + 2 Oxidized ferredoxin | chloroplast | 1.4.7.1 | ATAre_6_5G13010 | -
R00021_EXP_3: L-glutamate:ferredoxin oxidoreductase (transaminating) | alpha-Ketoglutarate, 2-Oxoglutarate + Glutamine + 2 H+, proton + 2 Reduced ferredoxin → 2 Glutamate + 2 Oxidized ferredoxin | chloroplast | 1.4.7.1 | ATAre_6_5G51700 | -

Genes: ATAre_6_5G35690, ATAre_6_2G39970, ATAre_6_5G13010, ATAre_6_5G51700